Transport, periplasmatic in Escherichia coli 88 1467 (part 5 of 6)
Subsystem of AGORA2 Escherichia coli 88 1467, a genome-scale metabolic model of Escherichia coli 88 1467, version 2.01. It holds 1140 reactions.

reaction | equation | compartment | EC | gene rule | PMID
MNLptspp: mannitol transport via PEP:Pyr PTS, periplasmatic | D-Mannitol [periplasm] + Phosphoenolpyruvate [cytosol] -> D-Mannitol 1-phosphate [cytosol] + Pyruvate [cytosol] | several | - | - | -
MOPStex: 3-(n-Morpholino)Propanesulfonic Acid diffusion extracellular to periplasm | 3-(n-Morpholino)Propanesulfonic Acid [extracellular space] <-> 3-(n-Morpholino)Propanesulfonic Acid [periplasm] | several | - | - | -
MOPSabcpp: MOPS transport via ABC system, periplasmatic | ATP [cytosol] + Water [cytosol] + 3-(n-Morpholino)Propanesulfonic Acid [periplasm] -> ADP [cytosol] + proton [cytosol] + 3-(n-Morpholino)Propanesulfonic Acid [cytosol] + hydrogenphosphate [cytosol] | several | - | - | -
MQN7tepp: Menaquinone 7 secretion, periplasmatic | Menaquinone 7 [cytosol] -> Menaquinone 7 [periplasm] | several | - | - | -
MQN7tex: Menaquinone 7 diffusion extracellular to periplasm | Menaquinone 7 [extracellular space] <-> Menaquinone 7 [periplasm] | several | - | - | -
MRPHN_3GLCtex: Morphine 3-Glucuronide diffusion extracellular to periplasm | Morphine 3-Glucuronide [extracellular space] <-> Morphine 3-Glucuronide [periplasm] | several | - | - | -
MRPHN_3GLCt2pp: Glucuronate transport in via proton symport Morphine 3-Glucuronide, periplasmatic | proton [periplasm] + Morphine 3-Glucuronide [periplasm] -> proton [cytosol] + Morphine 3-Glucuronide [cytosol] | several | - | - | -
MRPHN_6GLCtex: Morphine 6-Glucuronide diffusion extracellular to periplasm | Morphine 6-Glucuronide [extracellular space] <-> Morphine 6-Glucuronide [periplasm] | several | - | - | -
MRPHN_6GLCt2pp: Glucuronate transport in via proton symport Morphine 6-Glucuronide, periplasmatic | proton [periplasm] + Morphine 6-Glucuronide [periplasm] -> proton [cytosol] + Morphine 6-Glucuronide [cytosol] | several | - | - | -
MRPHNtepp: beta-glucuronidase reaction product export Morphine, periplasmatic | Morphine [cytosol] -> Morphine [periplasm] | several | - | - | -
MRPHNtex: Morphine diffusion extracellular to periplasm | Morphine [extracellular space] <-> Morphine [periplasm] | several | - | - | -
MSO3tex: methanesulfonate diffusion extracellular to periplasm | methanesulfonate [extracellular space] <-> methanesulfonate [periplasm] | several | - | - | -
MSO3abcpp: methanesulfonate transport via ABC system (periplasm), periplasmatic | ATP [cytosol] + Water [cytosol] + methanesulfonate [periplasm] -> ADP [cytosol] + proton [cytosol] + methanesulfonate [cytosol] + hydrogenphosphate [cytosol] | several | - | - | -
MTHFTepp: Transport of Thf, Extracellular , periplasmatic | 5-Methyltetrahydrofolate [cytosol] -> 5-Methyltetrahydrofolate [periplasm] | several | - | - | -
MTZ_GLCtex: Metronidazole Beta-D-Glucuronide diffusion extracellular to periplasm | Metronidazole Beta-D-Glucuronide [extracellular space] <-> Metronidazole Beta-D-Glucuronide [periplasm] | several | - | - | -
MTZ_GLCt2pp: Glucuronate transport in via proton symport Metronidazole Beta-D-Glucuronide, periplasmatic | proton [periplasm] + Metronidazole Beta-D-Glucuronide [periplasm] -> proton [cytosol] + Metronidazole Beta-D-Glucuronide [cytosol] | several | - | - | -
MTZtepp: beta-glucuronidase reaction product export Metronidazole, periplasmatic | Metronidazole [cytosol] -> Metronidazole [periplasm] | several | - | - | -
MTZtex: Metronidazole diffusion extracellular to periplasm | Metronidazole [extracellular space] <-> Metronidazole [periplasm] | several | - | - | -
NA1tex: Sodium diffusion extracellular to periplasm | Sodium [extracellular space] <-> Sodium [periplasm] | several | - | - | -
NACt2rpp: Nicotinic acid transport by proton symport reversible, periplasmatic | proton [cytosol] + Nicotinate [cytosol] <-> proton [periplasm] + Nicotinate [periplasm] | several | - | - | -
NACtex: Nicotinate diffusion extracellular to periplasm | Nicotinate [extracellular space] <-> Nicotinate [periplasm] | several | - | - | -
NAt3_1pp: Sodium Proton Antiporter (H:Na Is 1:1), periplasmatic | proton [periplasm] + Sodium [cytosol] <-> proton [cytosol] + Sodium [periplasm] | several | - | - | -
NCAMt2rpp: Nicotinamide transport by proton symport reversible, periplasmatic | proton [cytosol] + Nicotinamide [cytosol] <-> proton [periplasm] + Nicotinamide [periplasm] | several | - | - | -
NCAMtex: Nicotinamide diffusion extracellular to periplasm | Nicotinamide [extracellular space] <-> Nicotinamide [periplasm] | several | - | - | -
NCHLPHNCLtex: Nitrosochloramphenicol diffusion extracellular to periplasm | Nitrosochloramphenicol [extracellular space] <-> Nitrosochloramphenicol [periplasm] | several | - | - | -
NH4tbpp: Transport of Ammonium ion, periplasmatic | Ammonium [periplasm] <-> Ammonium [cytosol] | several | - | - | -
NH4tex: Ammonium diffusion extracellular to periplasm | Ammonium [extracellular space] <-> Ammonium [periplasm] | several | - | - | -
NMNtex: NMN diffusion extracellular to periplasm | NMN [extracellular space] <-> NMN [periplasm] | several | - | - | -
NMNPpp: NMN permease, periplasmatic | NMN [periplasm] -> NMN [cytosol] | several | - | - | -
NO2tex: Nitrite diffusion extracellular to periplasm | Nitrite [extracellular space] <-> Nitrite [periplasm] | several | - | - | -
NO2t2pp: nitrite transport in via proton symport, irreversible, periplasmatic | proton [periplasm] + Nitrite [periplasm] -> proton [cytosol] + Nitrite [cytosol] | several | - | - | -
NO3t7pp: nitrate transport in via nitrite antiport, periplasmatic | Nitrite [cytosol] + Nitrate [periplasm] -> Nitrite [periplasm] + Nitrate [cytosol] | several | - | - | -
NO3tex: Nitrate diffusion extracellular to periplasm | Nitrate [extracellular space] <-> Nitrate [periplasm] | several | - | - | -
NO3abcpp: nitrate transport via ABC system, periplasmatic | ATP [cytosol] + Water [cytosol] + Nitrate [periplasm] -> ADP [cytosol] + proton [cytosol] + Nitrate [cytosol] + hydrogenphosphate [cytosol] | several | 3.6.3.26 | - | -
NO3t2pp: nitrate transport in via proton symport, periplasmatic | proton [periplasm] + Nitrate [periplasm] -> proton [cytosol] + Nitrate [cytosol] | several | - | - | -
NSLDP_M5_GLCtex: Nisoldipine (M5) Glucuronide diffusion extracellular to periplasm | Nisoldipine (M5) Glucuronide [extracellular space] <-> Nisoldipine (M5) Glucuronide [periplasm] | several | - | - | -
NSLDP_M5_GLCt2pp: Glucuronate transport in via proton symport Nisoldipine (M5) Glucuronide, periplasmatic | proton [periplasm] + Nisoldipine (M5) Glucuronide [periplasm] -> proton [cytosol] + Nisoldipine (M5) Glucuronide [cytosol] | several | - | - | -
NSLDP_M5tepp: beta-glucuronidase reaction product export Nisoldipine (M5), periplasmatic | Nisoldipine (M5) [cytosol] -> Nisoldipine (M5) [periplasm] | several | - | - | -
NSLDP_M5tex: Nisoldipine (M5) diffusion extracellular to periplasm | Nisoldipine (M5) [extracellular space] <-> Nisoldipine (M5) [periplasm] | several | - | - | -
NVERP_GLCtex: Norverapamil Glucuronide diffusion extracellular to periplasm | Norverapamil Glucuronide [extracellular space] <-> Norverapamil Glucuronide [periplasm] | several | - | - | -
NVERP_GLCt2pp: Glucuronate transport in via proton symport Norverapamil Glucuronide, periplasmatic | proton [periplasm] + Norverapamil Glucuronide [periplasm] -> proton [cytosol] + Norverapamil Glucuronide [cytosol] | several | - | - | -
NVERPtex: Norverapamil diffusion extracellular to periplasm | Norverapamil [extracellular space] <-> Norverapamil [periplasm] | several | - | - | -
NZPtex: Nitrazepam, Benzalin, Neozepam diffusion extracellular to periplasm | Nitrazepam, Benzalin, Neozepam [extracellular space] <-> Nitrazepam, Benzalin, Neozepam [periplasm] | several | - | - | -
N_OH_PHTN_GLCtex: N-Hydroxylated Phenacetin Glucuronide diffusion extracellular to periplasm | N-Hydroxylated Phenacetin Glucuronide [extracellular space] <-> N-Hydroxylated Phenacetin Glucuronide [periplasm] | several | - | - | -
N_OH_PHTN_GLCt2pp: Glucuronate transport in via proton symport N-Hydroxylated Phenacetin Glucuronide, periplasmatic | N-Hydroxylated Phenacetin Glucuronide [periplasm] + proton [periplasm] -> N-Hydroxylated Phenacetin Glucuronide [cytosol] + proton [cytosol] | several | - | - | -
N_OH_PHTNtepp: beta-glucuronidase reaction product export N-Hydroxylated Phenacetin, periplasmatic | N-Hydroxylated Phenacetin [cytosol] -> N-Hydroxylated Phenacetin [periplasm] | several | - | - | -
N_OH_PHTNtex: N-Hydroxylated Phenacetin diffusion extracellular to periplasm | N-Hydroxylated Phenacetin [extracellular space] <-> N-Hydroxylated Phenacetin [periplasm] | several | - | - | -
O2t5ipp: O2 transport in via diffusion, periplasmatic | O2 [periplasm] -> O2 [cytosol] | several | - | - | -
O2tex: O2 diffusion extracellular to periplasm | O2 [extracellular space] <-> O2 [periplasm] | several | - | - | -
OCDCAtex: octadecanoate (n-C18:0) diffusion extracellular to periplasm | octadecanoate (n-C18:0) [extracellular space] <-> octadecanoate (n-C18:0) [periplasm] | several | - | - | -
OCDCAt2pp: Octadecanoate transport via proton symport, periplasmatic | proton [periplasm] + octadecanoate (n-C18:0) [periplasm] -> proton [cytosol] + octadecanoate (n-C18:0) [cytosol] | several | - | - | -
ODSM_EGLTMN_GLCtex: O-Desmethylepigalantamine Glucuronide diffusion extracellular to periplasm | O-Desmethylepigalantamine Glucuronide [extracellular space] <-> O-Desmethylepigalantamine Glucuronide [periplasm] | several | - | - | -
ODSM_EGLTMN_GLCt2pp: Glucuronate transport in via proton symport O-Desmethylepigalantamine Glucuronide, periplasmatic | proton [periplasm] + O-Desmethylepigalantamine Glucuronide [periplasm] -> proton [cytosol] + O-Desmethylepigalantamine Glucuronide [cytosol] | several | - | - | -
ODSM_EGLTMNtepp: beta-glucuronidase reaction product export O-Desmethylepigalantamine, periplasmatic | O-Desmethylepigalantamine [cytosol] -> O-Desmethylepigalantamine [periplasm] | several | - | - | -
ODSM_EGLTMNtex: O-Desmethylepigalantamine diffusion extracellular to periplasm | O-Desmethylepigalantamine [extracellular space] <-> O-Desmethylepigalantamine [periplasm] | several | - | - | -
ODSM_GLTMN_GLCtex: O-Desmethylgalantamine Glucuronide diffusion extracellular to periplasm | O-Desmethylgalantamine Glucuronide [extracellular space] <-> O-Desmethylgalantamine Glucuronide [periplasm] | several | - | - | -
ODSM_GLTMN_GLCt2pp: Glucuronate transport in via proton symport O-Desmethylgalantamine Glucuronide, periplasmatic | proton [periplasm] + O-Desmethylgalantamine Glucuronide [periplasm] -> proton [cytosol] + O-Desmethylgalantamine Glucuronide [cytosol] | several | - | - | -
ODSM_GLTMNtepp: beta-glucuronidase reaction product export O-Desmethylgalantamine, periplasmatic | O-Desmethylgalantamine [cytosol] -> O-Desmethylgalantamine [periplasm] | several | - | - | -
ODSM_GLTMNtex: O-Desmethylgalantamine diffusion extracellular to periplasm | O-Desmethylgalantamine [extracellular space] <-> O-Desmethylgalantamine [periplasm] | several | - | - | -
OH_ETR_GLCtex: Etravarine Monohydroxylated Glucuronide (M7) diffusion extracellular to periplasm | Etravarine Monohydroxylated Glucuronide (M7) [extracellular space] <-> Etravarine Monohydroxylated Glucuronide (M7) [periplasm] | several | - | - | -
OH_ETR_GLCt2pp: Glucuronate transport in via proton symport Etravarine Monohydroxylated Glucuronide (M7), periplasmatic | proton [periplasm] + Etravarine Monohydroxylated Glucuronide (M7) [periplasm] -> proton [cytosol] + Etravarine Monohydroxylated Glucuronide (M7) [cytosol] | several | - | - | -
OH_ETRtepp: beta-glucuronidase reaction product export Etravarine Monohydroxylated (M1  M2  M3), periplasmatic | Etravarine Monohydroxylated (M1, M2, M3) [cytosol] -> Etravarine Monohydroxylated (M1, M2, M3) [periplasm] | several | - | - | -
OH_ETRtex: Etravarine Monohydroxylated (M1, M2, M3) diffusion extracellular to periplasm | Etravarine Monohydroxylated (M1, M2, M3) [extracellular space] <-> Etravarine Monohydroxylated (M1, M2, M3) [periplasm] | several | - | - | -
OH_PBL_GLCtex: Phenobarbital O-Glucuronide diffusion extracellular to periplasm | Phenobarbital O-Glucuronide [extracellular space] <-> Phenobarbital O-Glucuronide [periplasm] | several | - | - | -
OH_PBL_GLCt2pp: Glucuronate transport in via proton symport Phenobarbital O-Glucuronide, periplasmatic | proton [periplasm] + Phenobarbital O-Glucuronide [periplasm] -> proton [cytosol] + Phenobarbital O-Glucuronide [cytosol] | several | - | - | -
OH_PBLtepp: beta-glucuronidase reaction product export P-Hydroxyphenobarbital, periplasmatic | P-Hydroxyphenobarbital [cytosol] -> P-Hydroxyphenobarbital [periplasm] | several | - | - | -
OH_PBLtex: P-Hydroxyphenobarbital diffusion extracellular to periplasm | P-Hydroxyphenobarbital [extracellular space] <-> P-Hydroxyphenobarbital [periplasm] | several | - | - | -
OXAtepp: Oxalate secretion by diffusion, periplasmatic | oxalate(2-) [cytosol] -> oxalate(2-) [periplasm] | several | - | - | -
OXAtex: oxalate(2-) diffusion extracellular to periplasm | oxalate(2-) [extracellular space] <-> oxalate(2-) [periplasm] | several | - | - | -
PACtex: phenylacetate diffusion extracellular to periplasm | phenylacetate [extracellular space] <-> phenylacetate [periplasm] | several | - | - | -
PACt2rpp: phenylacetate transport in via proton symporter, periplasmatic | proton [periplasm] + phenylacetate [periplasm] <-> proton [cytosol] + phenylacetate [cytosol] | several | - | - | -
PBtex: Lead diffusion extracellular to periplasm | Lead [extracellular space] <-> Lead [periplasm] | several | - | - | -
PBtpp: Lead (Pb+2) ABC transporter, periplasmatic | ATP [cytosol] + Water [cytosol] + Lead [cytosol] -> ADP [cytosol] + proton [cytosol] + Lead [periplasm] + hydrogenphosphate [cytosol] | several | - | - | -
PCRESOLtex: p-Cresol diffusion extracellular to periplasm | p-Cresol [extracellular space] <-> p-Cresol [periplasm] | several | - | - | -
PCRESOLt2rpp: p-cresol transport via proton symport, periplasmatic | proton [periplasm] + p-Cresol [periplasm] <-> proton [cytosol] + p-Cresol [cytosol] | several | - | - | -
PHEMEtex: Protoheme diffusion extracellular to periplasm | Protoheme [extracellular space] <-> Protoheme [periplasm] | several | - | - | -
HEMEtipp: Heme transport via ABC system, periplasmatic | ATP [cytosol] + Water [cytosol] + Protoheme [periplasm] -> ADP [cytosol] + proton [cytosol] + Protoheme [cytosol] + hydrogenphosphate [cytosol] | several | - | - | -
PHE_Ltex: L-phenylalanine diffusion extracellular to periplasm | L-phenylalanine [extracellular space] <-> L-phenylalanine [periplasm] | several | - | - | -
PHEt2pp: L-phenylalanine transport via proton symport, periplasmatic | proton [periplasm] + L-phenylalanine [periplasm] -> proton [cytosol] + L-phenylalanine [cytosol] | several | - | - | -
PHEtecpp: Transport of L-Phenylalanine  via Diffusion, periplasmatic | L-phenylalanine [periplasm] <-> L-phenylalanine [cytosol] | several | - | - | -
PHPPA_GLCtex: 3-(3-Hydroxyphenyl)Propionate Glucuronide diffusion extracellular to periplasm | 3-(3-Hydroxyphenyl)Propionate Glucuronide [extracellular space] <-> 3-(3-Hydroxyphenyl)Propionate Glucuronide [periplasm] | several | - | - | -
PHPPA_GLCt2pp: Glucuronate transport in via proton symport 3-(3-Hydroxyphenyl)Propionate Glucuronide, periplasmatic | proton [periplasm] + 3-(3-Hydroxyphenyl)Propionate Glucuronide [periplasm] -> proton [cytosol] + 3-(3-Hydroxyphenyl)Propionate Glucuronide [cytosol] | several | - | - | -
PHPPAtepp: beta-glucuronidase reaction product export 3-(3-hydroxyphenyl)propionate, periplasmatic | p-hydroxyphenylpropionic acid [cytosol] -> p-hydroxyphenylpropionic acid [periplasm] | several | - | - | -
PHPPAtex: p-hydroxyphenylpropionic acid diffusion extracellular to periplasm | p-hydroxyphenylpropionic acid [extracellular space] <-> p-hydroxyphenylpropionic acid [periplasm] | several | - | - | -
PHTN_GLCtex: Phenacetin Glucuronide diffusion extracellular to periplasm | Phenacetin Glucuronide [extracellular space] <-> Phenacetin Glucuronide [periplasm] | several | - | - | -
PHTN_GLCt2pp: Glucuronate transport in via proton symport Phenacetin Glucuronide, periplasmatic | proton [periplasm] + Phenacetin Glucuronide [periplasm] -> proton [cytosol] + Phenacetin Glucuronide [cytosol] | several | - | - | -
PIMEtex: Pimelate diffusion extracellular to periplasm | Pimelate [extracellular space] <-> Pimelate [periplasm] | several | - | - | -
PIMEtrpp: pimelate transport via diffusion, reversible, periplasmatic | Pimelate [periplasm] <-> Pimelate [cytosol] | several | - | - | -
PIabcpp: phosphate transport via ABC system, periplasmatic | ATP [cytosol] + Water [cytosol] + hydrogenphosphate [periplasm] -> ADP [cytosol] + proton [cytosol] + 2 hydrogenphosphate [cytosol] | several | - | - | -
PIt6bipp: PIt6b irreversible, periplasmatic | proton [periplasm] + hydrogenphosphate [periplasm] -> proton [cytosol] + hydrogenphosphate [cytosol] | several | - | - | -
PIt7irpp: PIt7ir, periplasmatic | 3 Sodium [periplasm] + hydrogenphosphate [periplasm] -> 3 Sodium [cytosol] + hydrogenphosphate [cytosol] | several | - | - | -
PItex: hydrogenphosphate diffusion extracellular to periplasm | hydrogenphosphate [extracellular space] <-> hydrogenphosphate [periplasm] | several | - | - | -
PNTO_Rtex: (R)-Pantothenate diffusion extracellular to periplasm | (R)-Pantothenate [extracellular space] <-> (R)-Pantothenate [periplasm] | several | - | - | -
PNTOt4pp: Pantothenate sodium symporter, periplasmatic | Sodium [periplasm] + (R)-Pantothenate [periplasm] -> Sodium [cytosol] + (R)-Pantothenate [cytosol] | several | - | - | -
PPAt2rpp: Propionate transport via proton symport reversible, periplasmatic | proton [cytosol] + Propionate [cytosol] <-> proton [periplasm] + Propionate [periplasm] | several | - | - | -
PPAtex: propionate diffusion extracellular to periplasm | Propionate [extracellular space] <-> Propionate [periplasm] | several | - | - | -
PPItepp: Diphosphate exporter, periplasmatic | Diphosphate [cytosol] -> Diphosphate [periplasm] | several | - | - | -
PPItex: Diphosphate diffusion extracellular to periplasm | Diphosphate [extracellular space] <-> Diphosphate [periplasm] | several | - | - | -
PPPNtex: Phenylpropanoate diffusion extracellular to periplasm | Phenylpropanoate [extracellular space] <-> Phenylpropanoate [periplasm] | several | - | - | -
PPPNt2rpp: 3-phenylpropionate transport via proton symport, reversible, periplasmatic | proton [periplasm] + Phenylpropanoate [periplasm] <-> proton [cytosol] + Phenylpropanoate [cytosol] | several | - | - | -
PROB_GLCtex: Probenecid Acyl Beta-D-Glucuronide diffusion extracellular to periplasm | Probenecid Acyl Beta-D-Glucuronide [extracellular space] <-> Probenecid Acyl Beta-D-Glucuronide [periplasm] | several | - | - | -
PROB_GLCt2pp: Glucuronate transport in via proton symport Probenecid Acyl Beta-D-Glucuronide, periplasmatic | proton [periplasm] + Probenecid Acyl Beta-D-Glucuronide [periplasm] -> proton [cytosol] + Probenecid Acyl Beta-D-Glucuronide [cytosol] | several | - | - | -
PROBtepp: beta-glucuronidase reaction product export Probenecid, periplasmatic | Probenecid [cytosol] -> Probenecid [periplasm] | several | - | - | -
PROBtex: Probenecid diffusion extracellular to periplasm | Probenecid [extracellular space] <-> Probenecid [periplasm] | several | - | - | -
PRONT_GLCtex: Prontosil Glucuronide diffusion extracellular to periplasm | Prontosil Glucuronide [extracellular space] <-> Prontosil Glucuronide [periplasm] | several | - | - | -
PRONT_GLCt2pp: Glucuronate transport in via proton symport Prontosil Glucuronide, periplasmatic | proton [periplasm] + Prontosil Glucuronide [periplasm] -> proton [cytosol] + Prontosil Glucuronide [cytosol] | several | - | - | -
PRONTtepp: beta-glucuronidase reaction product export Prontosil, periplasmatic | Prontosil [cytosol] -> Prontosil [periplasm] | several | - | - | -
PRONTtex: Prontosil diffusion extracellular to periplasm | Prontosil [extracellular space] <-> Prontosil [periplasm] | several | - | - | -
PROPL_GLCtex: Propranolol Glucuronide diffusion extracellular to periplasm | Propranolol Glucuronide [extracellular space] <-> Propranolol Glucuronide [periplasm] | several | - | - | -
PROPL_GLCt2pp: Glucuronate transport in via proton symport Propranolol Glucuronide, periplasmatic | proton [periplasm] + Propranolol Glucuronide [periplasm] -> proton [cytosol] + Propranolol Glucuronide [cytosol] | several | - | - | -
PROPLtepp: beta-glucuronidase reaction product export Propranolol, periplasmatic | Propranolol [cytosol] -> Propranolol [periplasm] | several | - | - | -
PROPLtex: Propranolol diffusion extracellular to periplasm | Propranolol [extracellular space] <-> Propranolol [periplasm] | several | - | - | -
PRO_Ltex: L-proline diffusion extracellular to periplasm | L-proline [extracellular space] <-> L-proline [periplasm] | several | - | - | -
PROPAT4tepp: Transport of Proline via Pat4, periplasmatic | L-proline [periplasm] <-> L-proline [cytosol] | several | - | - | -
PROabcpp: L-proline transport via ABC system, periplasmatic | ATP [cytosol] + Water [cytosol] + L-proline [periplasm] -> ADP [cytosol] + proton [cytosol] + hydrogenphosphate [cytosol] + L-proline [cytosol] | several | - | - | -
PROt2pp: L proline transport in via proton symport, periplasmatic | proton [periplasm] + L-proline [periplasm] -> proton [cytosol] + L-proline [cytosol] | several | - | - | -
PROt4pp: Na+/Proline-L Symporter, periplasmatic | Sodium [periplasm] + L-proline [periplasm] -> Sodium [cytosol] + L-proline [cytosol] | several | - | - | -
PRX_MII_GLCtex: Paroxetine Mii Glucuronide diffusion extracellular to periplasm | Paroxetine Mii Glucuronide [extracellular space] <-> Paroxetine Mii Glucuronide [periplasm] | several | - | - | -
PRX_MII_GLCt2pp: Glucuronate transport in via proton symport Paroxetine Mii Glucuronide, periplasmatic | proton [periplasm] + Paroxetine Mii Glucuronide [periplasm] -> proton [cytosol] + Paroxetine Mii Glucuronide [cytosol] | several | - | - | -
PRX_MIItepp: beta-glucuronidase reaction product export Paroxetine Mii, periplasmatic | Paroxetine Mii [cytosol] -> Paroxetine Mii [periplasm] | several | - | - | -
PRX_MIItex: Paroxetine Mii diffusion extracellular to periplasm | Paroxetine Mii [extracellular space] <-> Paroxetine Mii [periplasm] | several | - | - | -
PRX_MI_GLCtex: Paroxetine Mi Glucuronide diffusion extracellular to periplasm | Paroxetine Mi Glucuronide [extracellular space] <-> Paroxetine Mi Glucuronide [periplasm] | several | - | - | -
PRX_MI_GLCt2pp: Glucuronate transport in via proton symport Paroxetine Mi Glucuronide, periplasmatic | proton [periplasm] + Paroxetine Mi Glucuronide [periplasm] -> proton [cytosol] + Paroxetine Mi Glucuronide [cytosol] | several | - | - | -
PRX_MItepp: beta-glucuronidase reaction product export Paroxetine Mi, periplasmatic | Paroxetine Mi [cytosol] -> Paroxetine Mi [periplasm] | several | - | - | -
PRX_MItex: Paroxetine Mi diffusion extracellular to periplasm | Paroxetine Mi [extracellular space] <-> Paroxetine Mi [periplasm] | several | - | - | -
PTVSTGLUCtex: pitavastatin-glucuronide diffusion extracellular to periplasm | pitavastatin-glucuronide [extracellular space] <-> pitavastatin-glucuronide [periplasm] | several | - | - | -
PTVSTGLUCt2pp: Glucuronate transport in via proton symport pitavastatin-glucuronide, periplasmatic | proton [periplasm] + pitavastatin-glucuronide [periplasm] -> proton [cytosol] + pitavastatin-glucuronide [cytosol] | several | - | - | -
PTVSTtepp: beta-glucuronidase reaction product export pitavastatin, periplasmatic | pitavastatin [cytosol] -> pitavastatin [periplasm] | several | - | - | -
PTVSTtex: pitavastatin diffusion extracellular to periplasm | pitavastatin [extracellular space] <-> pitavastatin [periplasm] | several | - | - | -
PVSGLUCtex: pravastatin glucuronide diffusion extracellular to periplasm | pravastatin glucuronide [extracellular space] <-> pravastatin glucuronide [periplasm] | several | - | - | -
PVSGLUCt2pp: Glucuronate transport in via proton symport pravastatin glucuronide, periplasmatic | proton [periplasm] + pravastatin glucuronide [periplasm] -> proton [cytosol] + pravastatin glucuronide [cytosol] | several | - | - | -
PVStepp: beta-glucuronidase reaction product export pravastatin, periplasmatic | pravastatin [cytosol] -> pravastatin [periplasm] | several | - | - | -
PVStex: pravastatin diffusion extracellular to periplasm | pravastatin [extracellular space] <-> pravastatin [periplasm] | several | - | - | -
PYDAMtex: Pyridoxamine diffusion extracellular to periplasm | Pyridoxamine [extracellular space] <-> Pyridoxamine [periplasm] | several | - | - | -
PYDAMabcpp: Pyridoxamine transport via ECF transporter, periplasmatic | ATP [cytosol] + Water [cytosol] + Pyridoxamine [periplasm] -> ADP [cytosol] + proton [cytosol] + hydrogenphosphate [cytosol] + Pyridoxamine [cytosol] | several | - | - | -
PYDXNtex: Pyridoxine diffusion extracellular to periplasm | Pyridoxine [extracellular space] <-> Pyridoxine [periplasm] | several | - | - | -
PYDXNabcpp: Pyridoxine transport via ECF transporter, periplasmatic | ATP [cytosol] + Water [cytosol] + Pyridoxine [periplasm] -> ADP [cytosol] + proton [cytosol] + hydrogenphosphate [cytosol] + Pyridoxine [cytosol] | several | - | - | -
PYDXtex: Pyridoxal diffusion extracellular to periplasm | Pyridoxal [extracellular space] <-> Pyridoxal [periplasm] | several | - | - | -
PYDXabcpp: Pyridoxal transport via ECF transporter, periplasmatic | ATP [cytosol] + Water [cytosol] + Pyridoxal [periplasm] -> ADP [cytosol] + proton [cytosol] + hydrogenphosphate [cytosol] + Pyridoxal [cytosol] | several | - | - | -
R406_GLCtex: Lactam N-Glucuronide Of R406 diffusion extracellular to periplasm | Lactam N-Glucuronide Of R406 [extracellular space] <-> Lactam N-Glucuronide Of R406 [periplasm] | several | - | - | -
R406_GLCt2pp: Glucuronate transport in via proton symport Lactam N-Glucuronide Of R406, periplasmatic | proton [periplasm] + Lactam N-Glucuronide Of R406 [periplasm] -> proton [cytosol] + Lactam N-Glucuronide Of R406 [cytosol] | several | - | - | -
R406tepp: beta-glucuronidase reaction product export R406, periplasmatic | R406 [cytosol] -> R406 [periplasm] | several | - | - | -
R406tex: R406 diffusion extracellular to periplasm | R406 [extracellular space] <-> R406 [periplasm] | several | - | - | -
R529_GLCtex: Glucuronide R529 diffusion extracellular to periplasm | Glucuronide R529 [extracellular space] <-> Glucuronide R529 [periplasm] | several | - | - | -
R529_GLCt2pp: Glucuronate transport in via proton symport Glucuronide R529, periplasmatic | proton [periplasm] + Glucuronide R529 [periplasm] -> proton [cytosol] + Glucuronide R529 [cytosol] | several | - | - | -
R529tepp: beta-glucuronidase reaction product export R529, periplasmatic | R529 [cytosol] -> R529 [periplasm] | several | - | - | -
R529tex: R529 diffusion extracellular to periplasm | R529 [extracellular space] <-> R529 [periplasm] | several | - | - | -
R788tex: R788 (Fostamatinib) diffusion extracellular to periplasm | R788 (Fostamatinib) [extracellular space] <-> R788 (Fostamatinib) [periplasm] | several | - | - | -
REGFNB_GLCtex: regorafenib-N-?î?Ö-glucuronide diffusion extracellular to periplasm | regorafenib-N-ß-glucuronide [extracellular space] <-> regorafenib-N-ß-glucuronide [periplasm] | several | - | - | -
REGFNB_GLCt2pp: Glucuronate transport in via proton symport regorafenib-glucuronide, periplasmatic | proton [periplasm] + regorafenib-N-ß-glucuronide [periplasm] -> proton [cytosol] + regorafenib-N-ß-glucuronide [cytosol] | several | - | - | -
REGFNBtepp: beta-glucuronidase reaction product export regorafenib, periplasmatic | Regorafenib [cytosol] -> Regorafenib [periplasm] | several | - | - | -
REGFNBtex: Regorafenib diffusion extracellular to periplasm | Regorafenib [extracellular space] <-> Regorafenib [periplasm] | several | - | - | -
REP_GLCtex: Repaglinide Acyl-Beta-D-Glucuronide diffusion extracellular to periplasm | Repaglinide Acyl-Beta-D-Glucuronide [extracellular space] <-> Repaglinide Acyl-Beta-D-Glucuronide [periplasm] | several | - | - | -
REP_GLCt2pp: Glucuronate transport in via proton symport Repaglinide Acyl-Beta-D-Glucuronide, periplasmatic | proton [periplasm] + Repaglinide Acyl-Beta-D-Glucuronide [periplasm] -> proton [cytosol] + Repaglinide Acyl-Beta-D-Glucuronide [cytosol] | several | - | - | -
REPtepp: beta-glucuronidase reaction product export Repaglinide, periplasmatic | Repaglinide [cytosol] -> Repaglinide [periplasm] | several | - | - | -
REPtex: Repaglinide diffusion extracellular to periplasm | Repaglinide [extracellular space] <-> Repaglinide [periplasm] | several | - | - | -
RIBFLVtex: Riboflavin diffusion extracellular to periplasm | Riboflavin [extracellular space] <-> Riboflavin [periplasm] | several | - | - | -
RIBFLVt2rpp: riboflavin transport in via proton symport reversible, periplasmatic | proton [periplasm] + Riboflavin [periplasm] <-> proton [cytosol] + Riboflavin [cytosol] | several | - | - | -
RIB_Dtex: D-ribose diffusion extracellular to periplasm | D-ribose [extracellular space] <-> D-ribose [periplasm] | several | - | - | -
RIBabcpp: D-ribose transport via ABC system, periplasmatic | ATP [cytosol] + Water [cytosol] + D-ribose [periplasm] -> ADP [cytosol] + proton [cytosol] + hydrogenphosphate [cytosol] + D-ribose [cytosol] | several | 3.6.3.17 | - | -
RIBABCtepp: D-ribose transport out via ABC system, periplasmatic | ATP [cytosol] + Water [cytosol] + D-ribose [cytosol] -> ADP [cytosol] + proton [cytosol] + hydrogenphosphate [cytosol] + D-ribose [periplasm] | several | - | - | -
RPN_104557_CB_GLCtex: SKF 104557 Carbamyl Glucuronide diffusion extracellular to periplasm | SKF 104557 Carbamyl Glucuronide [extracellular space] <-> SKF 104557 Carbamyl Glucuronide [periplasm] | several | - | - | -
RPN_104557_CB_GLCt2pp: Glucuronate transport in via proton symport SKF 104557 Carbamyl Glucuronide, periplasmatic | proton [periplasm] + SKF 104557 Carbamyl Glucuronide [periplasm] -> proton [cytosol] + SKF 104557 Carbamyl Glucuronide [cytosol] | several | - | - | -
RPN_104557tepp: beta-glucuronidase reaction product export SKF 104557  (N-Despropyl Ropinirole), periplasmatic | SKF 104557 (N-Despropyl Ropinirole) [cytosol] -> SKF 104557 (N-Despropyl Ropinirole) [periplasm] | several | - | - | -
RPN_104557tex: SKF 104557  (N-Despropyl Ropinirole) diffusion extracellular to periplasm | SKF 104557 (N-Despropyl Ropinirole) [extracellular space] <-> SKF 104557 (N-Despropyl Ropinirole) [periplasm] | several | - | - | -
RPN_96990_GLCtex: SKF 96990 Glucuronide diffusion extracellular to periplasm | SKF 96990 Glucuronide [extracellular space] <-> SKF 96990 Glucuronide [periplasm] | several | - | - | -
RPN_96990_GLCt2pp: Glucuronate transport in via proton symport SKF 96990 Glucuronide, periplasmatic | proton [periplasm] + SKF 96990 Glucuronide [periplasm] -> proton [cytosol] + SKF 96990 Glucuronide [cytosol] | several | - | - | -
RPN_96990tepp: beta-glucuronidase reaction product export SKF 96990, periplasmatic | SKF 96990 [cytosol] -> SKF 96990 [periplasm] | several | - | - | -
RPN_96990tex: SKF 96990 diffusion extracellular to periplasm | SKF 96990 [extracellular space] <-> SKF 96990 [periplasm] | several | - | - | -
RPN_OH_GLCtex: SKF 89124 Glucuronide diffusion extracellular to periplasm | SKF 89124 Glucuronide [extracellular space] <-> SKF 89124 Glucuronide [periplasm] | several | - | - | -
RPN_OH_GLCt2pp: Glucuronate transport in via proton symport SKF 89124 Glucuronide, periplasmatic | proton [periplasm] + SKF 89124 Glucuronide [periplasm] -> proton [cytosol] + SKF 89124 Glucuronide [cytosol] | several | - | - | -
RPN_OHtepp: beta-glucuronidase reaction product export Hydroxy Ropinirole, periplasmatic | Hydroxy Ropinirole [cytosol] -> Hydroxy Ropinirole [periplasm] | several | - | - | -
RPN_OHtex: Hydroxy Ropinirole diffusion extracellular to periplasm | Hydroxy Ropinirole [extracellular space] <-> Hydroxy Ropinirole [periplasm] | several | - | - | -
RSVGLUCtex: rosuvastatin-glucuronide diffusion extracellular to periplasm | rosuvastatin-glucuronide [extracellular space] <-> rosuvastatin-glucuronide [periplasm] | several | - | - | -
RSVGLUCt2pp: Glucuronate transport in via proton symport rosuvastatin-glucuronide, periplasmatic | proton [periplasm] + rosuvastatin-glucuronide [periplasm] -> proton [cytosol] + rosuvastatin-glucuronide [cytosol] | several | - | - | -
RSVtepp: beta-glucuronidase reaction product export rosuvastatin, periplasmatic | rosuvastatin [cytosol] -> rosuvastatin [periplasm] | several | - | - | -
RSVtex: rosuvastatin diffusion extracellular to periplasm | rosuvastatin [extracellular space] <-> rosuvastatin [periplasm] | several | - | - | -
R_6OH_WARF_GLCtex: R-6-Hydroxywarfarin Glucuronate diffusion extracellular to periplasm | R-6-Hydroxywarfarin Glucuronate [extracellular space] <-> R-6-Hydroxywarfarin Glucuronate [periplasm] | several | - | - | -
R_6OH_WARF_GLCt2pp: Glucuronate transport in via proton symport R-6-Hydroxywarfarin Glucuronate, periplasmatic | R-6-Hydroxywarfarin Glucuronate [periplasm] + proton [periplasm] -> R-6-Hydroxywarfarin Glucuronate [cytosol] + proton [cytosol] | several | - | - | -
R_6OH_WARFtepp: beta-glucuronidase reaction product export R-6-Hydroxywarfarin, periplasmatic | R-6-Hydroxywarfarin [cytosol] -> R-6-Hydroxywarfarin [periplasm] | several | - | - | -
R_6OH_WARFtex: R-6-Hydroxywarfarin diffusion extracellular to periplasm | R-6-Hydroxywarfarin [extracellular space] <-> R-6-Hydroxywarfarin [periplasm] | several | - | - | -
R_7OH_WARF_GLCtex: R-7-Hydroxy Warfarin Glucuronate diffusion extracellular to periplasm | R-7-Hydroxy Warfarin Glucuronate [extracellular space] <-> R-7-Hydroxy Warfarin Glucuronate [periplasm] | several | - | - | -
R_7OH_WARF_GLCt2pp: Glucuronate transport in via proton symport R-7-Hydroxy Warfarin Glucuronate, periplasmatic | R-7-Hydroxy Warfarin Glucuronate [periplasm] + proton [periplasm] -> R-7-Hydroxy Warfarin Glucuronate [cytosol] + proton [cytosol] | several | - | - | -
R_7OH_WARFtepp: beta-glucuronidase reaction product export R-7-Hydroxywarfarin, periplasmatic | R-7-Hydroxywarfarin [cytosol] -> R-7-Hydroxywarfarin [periplasm] | several | - | - | -
R_7OH_WARFtex: R-7-Hydroxywarfarin diffusion extracellular to periplasm | R-7-Hydroxywarfarin [extracellular space] <-> R-7-Hydroxywarfarin [periplasm] | several | - | - | -
R_8OH_WARF_GLCtex: R-8-Hydroxywarfarin Glucuronate diffusion extracellular to periplasm | R-8-Hydroxywarfarin Glucuronate [extracellular space] <-> R-8-Hydroxywarfarin Glucuronate [periplasm] | several | - | - | -
R_8OH_WARF_GLCt2pp: Glucuronate transport in via proton symport R-8-Hydroxywarfarin Glucuronate, periplasmatic | R-8-Hydroxywarfarin Glucuronate [periplasm] + proton [periplasm] -> R-8-Hydroxywarfarin Glucuronate [cytosol] + proton [cytosol] | several | - | - | -
R_8OH_WARFtepp: beta-glucuronidase reaction product export R-8-Hydroxywarfarin, periplasmatic | R-8-Hydroxywarfarin [cytosol] -> R-8-Hydroxywarfarin [periplasm] | several | - | - | -
R_8OH_WARFtex: R-8-Hydroxywarfarin diffusion extracellular to periplasm | R-8-Hydroxywarfarin [extracellular space] <-> R-8-Hydroxywarfarin [periplasm] | several | - | - | -
SALCNtex: Salicin diffusion extracellular to periplasm | Salicin [extracellular space] <-> Salicin [periplasm] | several | - | - | -
SALCptspp: salicin transport via PEP:Pyr PTS, periplasmatic | Phosphoenolpyruvate [cytosol] + Salicin [periplasm] -> Pyruvate [cytosol] + Salicin 6-phosphate [cytosol] | several | - | - | -
SBT_Dtex: D-glucitol diffusion extracellular to periplasm | D-glucitol [extracellular space] <-> D-glucitol [periplasm] | several | - | - | -
SBTptspp: D sorbitol transport via PEPPyr PTS, periplasmatic | Phosphoenolpyruvate [cytosol] + D-glucitol [periplasm] -> Pyruvate [cytosol] + D-Sorbitol 6-phosphate [cytosol] | several | - | - | -
SB_611855tepp: beta-glucuronidase reaction product export Sb-611855 (Intermediate Of M3), periplasmatic | Sb-611855 (Intermediate Of M3) [cytosol] -> Sb-611855 (Intermediate Of M3) [periplasm] | several | - | - | -
SB_611855tex: Sb-611855 (Intermediate Of M3) diffusion extracellular to periplasm | Sb-611855 (Intermediate Of M3) [extracellular space] <-> Sb-611855 (Intermediate Of M3) [periplasm] | several | - | - | -
SB_Ytepp: beta-glucuronidase reaction product export Sb_Y (Intermediate Of M4), periplasmatic | Sb_Y (Intermediate Of M4) [cytosol] -> Sb_Y (Intermediate Of M4) [periplasm] | several | - | - | -
SB_Ytex: Sb_Y (Intermediate Of M4) diffusion extracellular to periplasm | Sb_Y (Intermediate Of M4) [extracellular space] <-> Sb_Y (Intermediate Of M4) [periplasm] | several | - | - | -
SCH_488128tex: SCH 488128 diffusion extracellular to periplasm | SCH 488128 [extracellular space] <-> SCH 488128 [periplasm] | several | - | - | -